One subsystem of 434924.5 (emmamglass/Bacterial_Pathogens_GENRE_Database), a genome-scale metabolic model of Coxiella burnetii CbuK_Q154: 5 reactions and 7 genes.
The model file names no subsystems; reactions are grouped by the subsystem or pathway that their identifiers have in BiGG, VMH, KEGG or MetaCyc, so a group may be only a fragment of its pathway.
Gene identifiers with a prefix, such as cbd:CBUD_1466, appear to be sequence matches in KEGG and can belong to other species.

1. 3'-Phospho-5'-Adenylyl Sulfate 3'-Phosphohydrolase, EC 3.1.3.7
   H2O + 3-phosphoadenylylsulfate -> Phosphate + APS  (cytosol)
   Genes: cbd:CBUD_1466 or cbc:CbuK_1553

2. Phosphoadenylyl-Sulfate Reductase (Thioredoxin), EC 1.8.4.8
   3-phosphoadenylylsulfate + trdrd <-> Adenosine 3-5-bisphosphate + H+ + Sulfite + trdox  (cytosol)
   Genes: cbc:CbuK_1461

3. thiosulfate:cyanide sulfurtranserase, EC 2.8.1.1
   HCN + H2S2O3 <-> Thiocyanate + H+ + Sulfite  (cytosol)
   Genes: frx:F7310_00590 or apel:CA267_009740 or cbu:CBU_0587

4. thiosulfate:6-decylubiquinone oxidoreductase, EC 1.8.5.2
   Decylubiquinone + 2 H2S2O3 <-> Decylubiquinol + Tetrathionate  (cytosol)
   Genes: clg:Calag_1231

5. rxn40040_c
   5 H2O + 8 Cytochrome c3+ + H2S2O3 <-> 2 Sulfate + 11 H+ + 8 Cytochrome c2+  (cytosol)

Subsystem: Sulfur metabolism